One subsystem of bin2.mdl (vicru93/Community-scale-metabolic-modelling-in-AD), a genome-scale metabolic model of an organism or community that the file does not name: 9 reactions and 14 genes.
The model file names no subsystems; reactions are grouped by the subsystem or pathway that their identifiers have in BiGG, VMH, KEGG or MetaCyc, so a group may be only a fragment of its pathway.

1. meso-2,6-diaminoheptanedioate carboxy-lyase (L-lysine-forming), EC 4.1.1.20
   H+ + meso-2,6-Diaminopimelate => CO2 + L-Lysine  (cytosol)
   Genes: bin2.fa_assembly.RAST.CDS.149_mRNA and bin2.fa_assembly.RAST.CDS.149

2. LL-2,6-diaminoheptanedioate:2-oxoglutarate aminotransferase, EC 2.6.1.83
   2-Oxoglutarate + LL-2,6-Diaminopimelate => H2O + L-Glutamate + H+ + tetrahydrodipicolinate  (cytosol)
   Genes: bin2.fa_assembly.RAST.CDS.148 and bin2.fa_assembly.RAST.CDS.148_mRNA

3. 2,3,4,5-Tetrahydrodipicolinate:NADP+ oxidoreductase, EC 1.3.1.26
   NADP + tetrahydrodipicolinate <=> NADPH + H+ + Dihydrodipicolinate  (cytosol)
   Genes: bin2.fa_assembly.RAST.CDS.146_mRNA and bin2.fa_assembly.RAST.CDS.142 and bin2.fa_assembly.RAST.CDS.146 and bin2.fa_assembly.RAST.CDS.142_mRNA

4. 2,3,4,5-tetrahydrodipicolinate:NADP+ 4-oxidoreductase
   H2O + NADP + tetrahydrodipicolinate <=> NADPH + H+ + (2S,4S)-4-Hydroxy-2,3,4,5-tetrahydrodipicolinate  (cytosol)
   Genes: bin2.fa_assembly.RAST.CDS.146_mRNA and bin2.fa_assembly.RAST.CDS.142 and bin2.fa_assembly.RAST.CDS.146 and bin2.fa_assembly.RAST.CDS.142_mRNA

5. 2,3,4,5-tetrahydrodipicolinate:NAD+ 4-oxidoreductase, EC 1.17.1.8
   H2O + NAD + tetrahydrodipicolinate <=> NADH + H+ + (2S,4S)-4-Hydroxy-2,3,4,5-tetrahydrodipicolinate  (cytosol)
   Genes: bin2.fa_assembly.RAST.CDS.146_mRNA and bin2.fa_assembly.RAST.CDS.142 and bin2.fa_assembly.RAST.CDS.146 and bin2.fa_assembly.RAST.CDS.142_mRNA

6. L-aspartate-4-semialdehyde hydro-lyase [adding pyruvate and cyclizing; (2S,4S)-4-hydroxy-2,3,4,5-tetrahydrodipicolinate-forming], EC 4.3.3.7
   Pyruvate + L-Aspartate4-semialdehyde => H2O + H+ + (2S,4S)-4-Hydroxy-2,3,4,5-tetrahydrodipicolinate  (cytosol)
   Genes: bin2.fa_assembly.RAST.CDS.144_mRNA and bin2.fa_assembly.RAST.CDS.144 and bin2.fa_assembly.RAST.CDS.147 and bin2.fa_assembly.RAST.CDS.147_mRNA

7. rxn03012, EC 3.5.99.-
   L-2-Amino-6-oxopimelate => H2O + H+ + tetrahydrodipicolinate  (cytosol)

8. UDP-N-acetylmuramoyl-L-alanyl-D-glutamate:(L)-meso-2,6-diaminoheptanedioate gamma-ligase (ADP-forming), EC 6.3.2.13
   ATP + meso-2,6-Diaminopimelate + UDP-N-acetylmuramoyl-L-alanyl-D-glutamate => ADP + Phosphate + H+ + UDP-N-acetylmuramoyl-L-alanyl-D-gamma-glutamyl-meso-2-6-diaminopimelate  (cytosol)

9. UDP-N-acetylmuramoyl-L-alanyl-D-glutamyl-meso-2,6-diaminoheptanedioate:D-alanyl-D-alanine ligase(ADP-forming), EC 6.3.2.15, 6.3.2.10
   ATP + Ala-Ala + UDP-N-acetylmuramoyl-L-alanyl-D-gamma-glutamyl-meso-2-6-diaminopimelate => ADP + Phosphate + H+ + UDP-N-acetylmuramoyl-L-alanyl-D-glutamyl-6-carboxy-L-lysyl-D-alanyl- D-alanine  (cytosol)
   Genes: bin2.fa_assembly.RAST.CDS.551 and bin2.fa_assembly.RAST.CDS.551_mRNA

Genes: bin2.fa_assembly.RAST.CDS.149_mRNA, bin2.fa_assembly.RAST.CDS.149, bin2.fa_assembly.RAST.CDS.148, bin2.fa_assembly.RAST.CDS.148_mRNA, bin2.fa_assembly.RAST.CDS.551, bin2.fa_assembly.RAST.CDS.551_mRNA, bin2.fa_assembly.RAST.CDS.146_mRNA, bin2.fa_assembly.RAST.CDS.142, bin2.fa_assembly.RAST.CDS.146, bin2.fa_assembly.RAST.CDS.142_mRNA, bin2.fa_assembly.RAST.CDS.144_mRNA, bin2.fa_assembly.RAST.CDS.144, bin2.fa_assembly.RAST.CDS.147, bin2.fa_assembly.RAST.CDS.147_mRNA

Subsystem: Lysine biosynthesis